One subsystem of Lactobacillus casei strain LC5 (Tjmoutinho/Lactobacillus), a genome-scale metabolic model of Lacticaseibacillus casei: 21 reactions and 25 genes.
The model file names no subsystems; reactions are grouped by the subsystem or pathway that their identifiers have in BiGG, VMH, KEGG or MetaCyc, so a group may be only a fragment of its pathway.

1. ATP:L-aspartate 4-phosphotransferase, EC 2.7.2.4
   ATP + L-Aspartate <=> ADP + 4-Phospho-L-aspartate  (cytosol)
   Genes: 1582__SBML_DOTcSBML_DOT__peg_._102 or 1582__SBML_DOTcSBML_DOT__peg_._2130

2. L-Aspartate-4-semialdehyde:NADP+ oxidoreductase (phosphorylating), EC 1.2.1.11
   NADPH + H+ + 4-Phospho-L-aspartate => NADP + Phosphate + L-Aspartate4-semialdehyde  (cytosol)
   Genes: 1582__SBML_DOTcSBML_DOT__peg_._104 or 1582__SBML_DOTcSBML_DOT__peg_._104

3. L-Homoserine:NAD+ oxidoreductase, EC 1.1.1.3
   NAD + L-Homoserine <=> NADH + H+ + L-Aspartate4-semialdehyde  (cytosol)
   Genes: 1582__SBML_DOTcSBML_DOT__peg_._2129 or 1582__SBML_DOTcSBML_DOT__peg_._2129

4. L-Homoserine:NADP+ oxidoreductase, EC 1.1.1.3
   NADP + L-Homoserine <=> NADPH + H+ + L-Aspartate4-semialdehyde  (cytosol)
   Genes: 1582__SBML_DOTcSBML_DOT__peg_._2129 or 1582__SBML_DOTcSBML_DOT__peg_._2129

5. ATP:(R)-glycerate 3-phosphotransferase, EC 2.7.1.31
   ATP + Glycerate <=> ADP + H+ + 3-Phosphoglycerate  (cytosol)
   Genes: 1582__SBML_DOTcSBML_DOT__peg_._372 or 1582__SBML_DOTcSBML_DOT__peg_._541

6. 3-Phospho-D-glycerate:NAD+ 2-oxidoreductase, EC 1.1.1.95
   NAD + 3-Phosphoglycerate <=> NADH + H+ + 3-Phosphonooxypyruvate  (cytosol)
   Genes: 1582__SBML_DOTcSBML_DOT__peg_._1494 or 1582__SBML_DOTcSBML_DOT__peg_._3023

7. D-Glycerate:NADP+ 2-oxidoreductase, EC 1.1.1.79, 1.1.1.81
   NADP + Glycerate <=> NADPH + H+ + Hydroxypyruvate  (cytosol)
   Genes: 1582__SBML_DOTcSBML_DOT__peg_._201 or 1582__SBML_DOTcSBML_DOT__peg_._201

8. D-Glycerate:NAD+ 2-oxidoreductase, EC 1.1.1.26, 1.1.1.29, 1.1.1.81
   NAD + Glycerate <=> NADH + H+ + Hydroxypyruvate  (cytosol)
   Genes: 1582__SBML_DOTcSBML_DOT__peg_._201 or 1582__SBML_DOTcSBML_DOT__peg_._201 or 1582__SBML_DOTcSBML_DOT__peg_._201

9. ATP:L-homoserine O-phosphotransferase, EC 2.7.1.39
   ATP + L-Homoserine <=> ADP + H+ + O-Phospho-L-homoserine  (cytosol)
   Genes: 1582__SBML_DOTcSBML_DOT__peg_._2127

10. O-phospho-L-homoserine phosphate-lyase (adding water;L-threonine-forming), EC 4.2.3.1, 4.2.99.2
   H2O + O-Phospho-L-homoserine => Phosphate + L-Threonine  (cytosol)
   Genes: 1582__SBML_DOTcSBML_DOT__peg_._2128

11. L-threonine ammonia-lyase (2-oxobutanoate-forming), EC 4.3.1.19
   L-Threonine => NH3 + 2-Oxobutyrate  (cytosol)
   Genes: 1582__SBML_DOTcSBML_DOT__peg_._2156

12. rxn12191, EC 1.1.1.-, 1.1.1.1
   NADP + Choline <=> NADPH + H+ + Betaine aldehyde  (cytosol)
   Genes: 1582__SBML_DOTcSBML_DOT__peg_._2748 or 1582__SBML_DOTcSBML_DOT__peg_._714

13. choline dehydrogenase, EC 1.1.1.1
   NAD + Choline <=> NADH + H+ + Betaine aldehyde  (cytosol)
   Genes: 1582__SBML_DOTcSBML_DOT__peg_._2748 or 1582__SBML_DOTcSBML_DOT__peg_._714

14. L-cystathionine cysteine-lyase (deaminating; 2-oxobutanoate-forming), EC 4.4.1.1
   H2O + Cystathionine => NH3 + L-Cysteine + 2-Oxobutyrate  (cytosol)
   Genes: 1582__SBML_DOTcSBML_DOT__peg_._522

15. S-Adenosyl-L-methionine:glycine N-methyltransferase, EC 2.1.1.156, 2.1.1.162, 2.1.1.20
   S-Adenosyl-homocysteine + H+ + Sarcosine => S-Adenosyl-L-methionine + Glycine  (cytosol)

16. 5,10-Methylenetetrahydrofolate:glycine hydroxymethyltransferase, EC 2.1.2.1
   H2O + Glycine + 5-10-Methylenetetrahydrofolate <=> L-Serine + Tetrahydrofolate  (cytosol)
   Genes: 1582__SBML_DOTcSBML_DOT__peg_._1189

17. L-serine ammonia-lyase, EC 4.2.1.13, 4.3.1.17, 4.3.1.19
   L-Serine => NH3 + Pyruvate  (cytosol)
   Genes: 1582__SBML_DOTcSBML_DOT__peg_._1228 and 1582__SBML_DOTcSBML_DOT__peg_._1229

18. L-serine hydro-lyase [adding 1-C-(indol-3-yl)glycerol 3-phosphate; L-tryptophan and glyceraldehyde-3-phosphate-forming], EC 4.2.1.20
   L-Serine + Indoleglycerol phosphate => H2O + L-Tryptophan + Glyceraldehyde3-phosphate  (cytosol)
   Genes: 1582__SBML_DOTcSBML_DOT__peg_._624 and 1582__SBML_DOTcSBML_DOT__peg_._625

19. S-aminomethyldihydrolipoylprotein:(6S)-tetrahydrofolate aminomethyltransferase (ammonia-forming), EC 2.1.2.10
   Tetrahydrofolate + S-Aminomethyldihydrolipoylprotein => NH3 + 5-10-Methylenetetrahydrofolate + Dihydrolipolprotein  (cytosol)
   Genes: 1582__SBML_DOTcSBML_DOT__peg_._1205 or 1582__SBML_DOTcSBML_DOT__peg_._1771

20. dihydrolipoylprotein:NAD+ oxidoreductase, EC 1.8.1.4
   NAD + Dihydrolipolprotein <=> NADH + H+ + Lipoylprotein  (cytosol)
   Genes: 1582__SBML_DOTcSBML_DOT__peg_._1205 or 1582__SBML_DOTcSBML_DOT__peg_._1205

21. L-Arginine:glycine amidinotransferase, EC 2.1.4.1
   Glycine + L-Arginine <=> Ornithine + Glycocyamine  (cytosol)
   Genes: 1582__SBML_DOTcSBML_DOT__peg_._1707 or 1582__SBML_DOTcSBML_DOT__peg_._2824 or 1582__SBML_DOTcSBML_DOT__peg_._401

Subsystem: Glycine, serine and threonine metabolism